One subsystem of 0_base (AuReMe/MeneVal), a genome-scale metabolic model of an organism or community that the file does not name: 3 reactions and 2 genes.
The model file names no subsystems; reactions are grouped by the subsystem or pathway that their identifiers have in BiGG, VMH, KEGG or MetaCyc, so a group may be only a fragment of its pathway.

reaction | equation | compartment | EC | gene rule | PMID
N-Benzoylglycine amidohydrolase | hippurate + H2O => benzoate + glycine | cytosol | - | c4924 | -
Phenylpyruvate keto-enol-isomerase | 3-phenyl-2-oxopropanoate <=> enol-phenylpyruvate | cytosol | - | - | -
L-Phenylalanine,tetrahydrobiopterin:oxygen oxidoreductase | a 4a-hydroxytetrahydropteridine => a 6,7-dihydropteridine + H2O | cytosol | - | c0863 | -

Genes: c4924, c0863

Subsystem: Phenylalanine metabolism